SRR9274659.asm1 (Gibbons-Lab/2021_microbiome_course_data): Starch and sucrose metabolism
Organism: an organism or community that the file does not name
11 reactions and 9 genes.
The model file names no subsystems; reactions are grouped by the subsystem or pathway that their identifiers have in BiGG, VMH, KEGG or MetaCyc, so a group may be only a fragment of its pathway.

1. Beta-glucosidase, EC 3.2.1.21, 3.2.1.74
   Cellobiose + H2O ⇌ 2 D-Glucose  (cytosol)
   Genes: k141_17_353 or k141_29_74
   KEGG R00306, R06104; MetaNetX MNXR96241

2. Maltose 6  phosphate glucosidase, EC 3.2.1.122
   H2O + Maltose 6'-phosphate ⇌ D-Glucose 6-phosphate + D-Glucose  (cytosol)
   Rhea 20421, 20422; KEGG R00838, R06115; MetaNetX MNXR101336

3. Beta-glucoside kinase
   ATP + Cellobiose + H2O → ADP + D-Glucose 6-phosphate + D-Glucose + H+  (cytosol)
   Genes: k141_17_457
   MetaNetX MNXR96243

4. RXN-12960
   ATP + Maltose ⇌ ADP + H+ + Alpha-maltose 1-phosphate  (cytosol)

5. Maltosyltransferase  4 units specific
   2 Alpha-maltose 1-phosphate → Glycogen 4 units linear glucan + 2 Phosphate  (cytosol)

6. 1 4 alpha glucan branching enzyme  glyg4n   bglyg4n
   Glycogen 4 units linear glucan → Branching glycogen 4 units  (cytosol)

7. Glycogen debranching enzyme  bglyg4n   glyg4n
   Branching glycogen 4 units → Glycogen 4 units linear glucan  (cytosol)
   Genes: k141_16_37

8. Isoamylase
   Branching glycogen 4 units + H2O → Maltotetraose  (cytosol)
   Genes: k141_16_37

9. Alpha glucosidase, EC 3.2.1.20
   H2O + Maltose → 2 D-Glucose  (cytosol)
   Genes: k141_16_39 or k141_1_6 or k141_21_194
   KEGG R00028; MetaNetX MNXR101350

10. Maltose phosphorylase, EC 2.4.1.8
   Maltose + Phosphate → Beta D Glucose 1 phosphate + D-Glucose  (cytosol)
   Genes: k141_16_55
   Rhea 21116, 21117; KEGG R01555, R06040; MetaNetX MNXR101717

11. PGMT_2
   Beta D Glucose 1 phosphate → D-Glucose 6-phosphate  (cytosol)
   Genes: k141_38_14